Model Exported from COBRA Toolbox (emilpaulitz/PCM): MetaCyc:L-methionine biosynthesis II
Organism: Arabidopsis thaliana
4 reactions and 6 genes.

reaction | equation | compartment | EC | gene rule | PMID
5-Methyltetrahydropteroyltri-L-glutamate:L-homocysteine S-methyltransferase | Homocysteine + 5-Methyltetrahydropteroyltri-L-glutamate => L-Methionine + Tetrahydropteroyltri-L-glutamate | chloroplast | 2.1.1.14 | LOC11442193 or lcl_NC_053044.1_prot_XP_003601341.1_3358 or lcl_NC_053044.1_prot_XP_039687459.1_3359 or lcl_NC_053044.1_prot_XP_039687460.1_3360 | -
H-Ser kinase | Adenosine 5-triphosphate + Homoserine => Adenosine 5-diphosphate + H+, proton + O-Phosphohomoserine | chloroplast | 2.7.1.39 | LOC11434404 | -
R11100 | Dehydroalanine => 2-Iminopropanoate | chloroplast | 4.1.99.1, 4.1.99.2, 4.3.1.17, 4.3.3.8 | P25306 | -
2-iminopropanoate aminohydrolase | H2O, water + 2-Iminopropanoate => Ammonia + Pyruvate | chloroplast | 3.5.99.10, 4.1.99.1, 4.1.99.2, 4.3.1.17 | P25306 | -